Propanoate metabolism in Pseudomonas putida KT2440
Subsystem of Published model iJN746, a genome-scale metabolic model of Pseudomonas putida KT2440. It holds 2 reactions and 3 genes.
The model file names no subsystems; reactions are grouped by the subsystem or pathway that their identifiers have in BiGG, VMH, KEGG or MetaCyc, so a group may be only a fragment of its pathway.

reaction | equation | compartment | EC | gene rule | PMID
acetyl-CoA synthase (propionate) | ATP + CoA + Propionate (n-C3:0) => AMP + Propanoyl-CoA + Diphosphate | cytosol | 6.2.1.17 | PP_2351 | -
(S)-Methylmalonate semialdehyde:NAD+ oxidoreductase (CoA-propanoylating) | CoA + (S)-Methylmalonate semialdehyde + NAD+ => CO2 + NADH + Propanoyl-CoA | cytosol | 1.2.1.27 | PP_4667 or PP_0597 | -